One subsystem of KBase model GCF_000190735.1, a genome-scale metabolic model of Pseudopedobacter saltans DSM 12145: 7 reactions and 7 genes.
The model file names no subsystems; reactions are grouped by the subsystem or pathway that their identifiers have in BiGG, VMH, KEGG or MetaCyc, so a group may be only a fragment of its pathway.

1. (S)-Malate:(acceptor) oxidoreductase, EC 1.1.5.4
   FAD + H+ + L-Malate <=> Oxaloacetate + FADH2  (cytosol)
   Genes: PEDSA_RS12465

2. phosphate:oxaloacetate carboxy-lyase (adding phosphate;phosphoenolpyruvate-forming), EC 4.1.1.31
   Phosphate + Oxaloacetate + H+ <=> H2O + CO2 + Phosphoenolpyruvate  (cytosol)
   Genes: PEDSA_RS05295

3. (S)-lactaldehyde:NAD+ oxidoreductase, EC 1.2.1.-, 1.2.1.21, 1.2.1.22
   H2O + NAD + L-Lactaldehyde <=> NADH + 2 H+ + L-Lactate  (cytosol)
   Genes: PEDSA_RS18915

4. Acetyl phosphate phosphohydrolase, EC 3.6.1.7
   H2O + Acetylphosphate => Phosphate + Acetate + H+  (cytosol)
   Genes: PEDSA_RS16405

5. (R)-S-Lactoylglutathione hydrolase, EC 3.1.2.6
   H2O + (R)-S-Lactoylglutathione => GSH + H+ + D-Lactate  (cytosol)
   Genes: PEDSA_RS15240

6. (R)-Lactate:ferricytochrome-c 2-oxidoreductase, EC 1.1.2.4
   2 Cytochrome c3+ + D-Lactate <=> Pyruvate + 2 H+ + 2 Cytochrome c2+  (cytosol)
   Genes: PEDSA_RS17155 and PEDSA_RS01905

7. (R)-Lactate:NAD+ oxidoreductase, EC 1.1.1.28
   NAD + D-Lactate <=> NADH + Pyruvate + H+  (cytosol)
   Genes: PEDSA_RS17155 and PEDSA_RS01905

Genes: PEDSA_RS12465, PEDSA_RS17155, PEDSA_RS01905, PEDSA_RS05295, PEDSA_RS18915, PEDSA_RS16405, PEDSA_RS15240

Subsystem: Pyruvate metabolism